Cardiolipin Biosynthesis CL(12:0/a-13:0/16:0/a-21:0) (PW193410)

Organism: Homo sapiens
Category: Metabolic

Summary
Cardiolipin (CL) is an important component of the inner mitochondrial membrane where it constitutes about 20% of the total lipid composition. It is essential for the optimal function of numerous enzymes that are involved in mitochondrial energy metabolism (Wikipedia). Cardiolipin biosynthesis occurs mainly in the mitochondria, but there also exists an alternative synthesis route for CDP-diacylglycerol that takes place in the endoplasmic reticulum. This second route may supplement this pathway. All membrane-localized enzymes are coloured dark green in the image. First, dihydroxyacetone phosphate (or glycerone phosphate) from glycolysis is used by the cytosolic enzyme glycerol-3-phosphate dehydrogenase [NAD(+)] to synthesize sn-glycerol 3-phosphate. Second, the mitochondrial outer membrane enzyme glycerol-3-phosphate acyltransferase esterifies an acyl-group to the sn-1 position of sn-glycerol 3-phosphate to form 1-acyl-sn-glycerol 3-phosphate (lysophosphatidic acid or LPA). Third, the enzyme 1-acyl-sn-glycerol-3-phosphate acyltransferase converts LPA into phosphatidic acid (PA or 1,2-diacyl-sn-glycerol 3-phosphate) by esterifying an acyl-group to the sn-2 position of the glycerol backbone. PA is then transferred to the inner mitochondrial membrane to continue cardiolipin synthesis. Fourth, magnesium-dependent phosphatidate cytidylyltransferase catalyzes the conversion of PA into CDP-diacylglycerol. Fifth, CDP-diacylglycerol--glycerol-3-phosphate 3-phosphatidyltransferase synthesizes phosphatidylglycerophosphate (PGP). Sixth, phosphatidylglycerophosphatase and protein-tyrosine phosphatase dephosphorylates PGP to form phosphatidylglycerol (PG). Last, cardiolipin synthase catalyzes the synthesis of cardiolipin by transferring a phosphatidyl group from a second CDP-diacylglycerol to PG. It requires a divalent metal cation cofactor.

Proteins
Glycerol-3-phosphate dehydrogenase [NAD(+)], cytoplasmic (GPD1, P21695); 1-Acyl-sn-glycerol-3-phosphate acyltransferase epsilon (AGPAT5, Q9NUQ2); Phosphatidate cytidylyltransferase 2 (CDS2, O95674); CDP-diacylglycerol--glycerol-3-phosphate 3-phosphatidyltransferase, mitochondrial (PGS1, Q32NB8); Phosphatidylglycerophosphatase and protein-tyrosine phosphatase 1 (PTPMT1, Q8WUK0); Cardiolipin synthase (CRLS1, Q9UJA2); Glycerol-3-phosphate acyltransferase

Genes in the diagram
GPAM

Metabolites
Anteisotridecanoyl-CoA; Coenzyme A; Cytidine monophosphate; Cytidine triphosphate; Dihydroxyacetone phosphate; Glycerol 3-phosphate; Hydrogen Ion; Lauroyl-CoA; LysoPA(12:0/0:0); NAD; NADH; PG(16:0/16:0); Phosphate; Pyrophosphate; Water

Reactions among these elements
1. Dihydroxyacetone phosphate + NADH => Glycerol 3-phosphate + NAD; enzyme: Glycerol-3-phosphate dehydrogenase [NAD(+)], cytoplasmic (GPD1)
2. Lauroyl-CoA + Glycerol 3-phosphate => Coenzyme A + LysoPA(12:0/0:0); enzyme: Glycerol-3-phosphate acyltransferase (GPAM), glycerol-3-phosphate acyltransferase

References
PMID 16678169, PMID 21173190, PMID 22409430, PMID 16460752